reduced_model_S8 (LewisLabUCSD/iCHO3K): HEPARAN SULFATE DEGRADATION
Organism: an organism or community that the file does not name
27 reactions and 8 genes.

1. heparan sulfate proteoglycan protease, lysosome (endosome)
   h2o + heparan sulfate proteoglycan => protein-linked serine residue (glycosaminoglycan attachment site) + heparan sulfate, free chain  (lysosome)

2. N-acetylglucosamine-6-sulfatase, lysosomal
   h2o + heparan sulfate, free chain <=> proton + sulfate + heparan sulfate, degradation product 1  (lysosome)
   Genes: Gns

3. heparan-N-sulfatase, lysosomal
   h2o + heparan sulfate, degradation product 1 => proton + sulfate + heparan sulfate, degradation product 2  (lysosome)
   Genes: Sgsh

4. heparan-glucosaminide N-acetyltransferase, lysosomal
   acetyl-coa [cytosol] + heparan sulfate, degradation product 2 [lysosome] => coenzyme a [cytosol] + proton [lysosome] + heparan sulfate, degradation product 3 [lysosome]
   Genes: Hgsnat

5. alpha-N-acetylglucosaminidase, lysosomal
   h2o + heparan sulfate, degradation product 3 => n-acetyl-d-glucosamine + heparan sulfate, degradation product 4  (lysosome)
   Genes: Naglu

6. alpha-L-iduronidase, lysosomal
   h2o + heparan sulfate, degradation product 4 => l-iduronate + heparan sulfate, degradation product 5  (lysosome)
   Genes: Idua

7. N-acetylglucosamine-6-sulfatase, lysosomal
   h2o + heparan sulfate, degradation product 5 <=> proton + sulfate + heparan sulfate, degradation product 6  (lysosome)
   Genes: Gns

8. heparan-N-sulfatase, lysosomal
   h2o + heparan sulfate, degradation product 6 => proton + sulfate + heparan sulfate, degradation product 7  (lysosome)
   Genes: Sgsh

9. heparan-glucosaminide N-acetyltransferase, lysosomal
   acetyl-coa [cytosol] + heparan sulfate, degradation product 7 [lysosome] => coenzyme a [cytosol] + proton [lysosome] + heparan sulfate, degradation product 8 [lysosome]
   Genes: Hgsnat

10. alpha-N-acetylglucosaminidase, lysosomal
   h2o + heparan sulfate, degradation product 8 => n-acetyl-d-glucosamine + heparan sulfate, degradation product 9  (lysosome)
   Genes: Naglu

11. beta-glucuronidase, lysosomal
   h2o + heparan sulfate, degradation product 9 => d-glucuronate + heparan sulfate, degradation product 10  (lysosome)
   Genes: Hpse or Gusb

12. N-acetylglucosamine-3-sulfatase, lysosomal
   h2o + heparan sulfate, degradation product 10 <=> proton + sulfate + heparan sulfate, degradation product 11  (lysosome)

13. N-acetylglucosamine-6-sulfatase, lysosomal
   h2o + heparan sulfate, degradation product 11 <=> proton + sulfate + heparan sulfate, degradation product 12  (lysosome)
   Genes: Gns

14. heparan-N-sulfatase, lysosomal
   h2o + heparan sulfate, degradation product 12 => proton + sulfate + heparan sulfate, degradation product 13  (lysosome)
   Genes: Sgsh

15. heparan-glucosaminide N-acetyltransferase, lysosomal
   acetyl-coa [cytosol] + heparan sulfate, degradation product 13 [lysosome] => coenzyme a [cytosol] + proton [lysosome] + heparan sulfate, degradation product 14 [lysosome]
   Genes: Hgsnat

16. alpha-N-acetylglucosaminidase, lysosomal
   h2o + heparan sulfate, degradation product 14 => n-acetyl-d-glucosamine + heparan sulfate, degradation product 15  (lysosome)
   Genes: Naglu

17. iduronate-2-sulfatase, lysosomal
   h2o + heparan sulfate, degradation product 15 => proton + sulfate + heparan sulfate, degradation product 16  (lysosome)
   Genes: Ids

18. alpha-L-iduronidase, lysosomal
   h2o + heparan sulfate, degradation product 16 => l-iduronate + heparan sulfate, degradation product 17  (lysosome)
   Genes: Idua

19. N-acetylglucosamine-3-sulfatase, lysosomal
   h2o + heparan sulfate, degradation product 17 <=> proton + sulfate + heparan sulfate, degradation product 18  (lysosome)

20. heparan-N-sulfatase, lysosomal
   h2o + heparan sulfate, degradation product 18 => proton + sulfate + heparan sulfate, degradation product 19  (lysosome)
   Genes: Sgsh

21. heparan-glucosaminide N-acetyltransferase, lysosomal
   acetyl-coa [cytosol] + heparan sulfate, degradation product 19 [lysosome] => coenzyme a [cytosol] + proton [lysosome] + heparan sulfate, degradation product 20 [lysosome]
   Genes: Hgsnat

22. alpha-N-acetylglucosaminidase, lysosomal
   h2o + heparan sulfate, degradation product 20 => n-acetyl-d-glucosamine + heparan sulfate, degradation product 21  (lysosome)
   Genes: Naglu

23. iduronate-2-sulfatase, lysosomal
   h2o + heparan sulfate, degradation product 21 => proton + sulfate + heparan sulfate, degradation product 22  (lysosome)
   Genes: Ids

24. alpha-L-iduronidase, lysosomal
   h2o + heparan sulfate, degradation product 22 => l-iduronate + heparan sulfate, degradation product 23  (lysosome)
   Genes: Idua

25. N-acetylglucosamine-3-sulfatase, lysosomal
   h2o + heparan sulfate, degradation product 23 <=> proton + sulfate + heparan sulfate, degradation product 24  (lysosome)

26. alpha-N-acetylglucosaminidase, lysosomal
   h2o + heparan sulfate, degradation product 24 => n-acetyl-d-glucosamine + heparan sulfate, degradation product 25  (lysosome)
   Genes: Naglu

27. degradation of proteoglycan linkage region, lysosomal
   3 h2o + heparan sulfate, degradation product 25 => 2 d-galactose + d-glucuronate + aldehydo-d-xylose  (lysosome)